Aminoacyl-tRNA biosynthesis in Francisella tularensis subsp. holarctica FSC200
Subsystem of Path2Models BMID000000142272, a genome-scale metabolic model of Francisella tularensis subsp. holarctica FSC200. It holds 22 reactions and 25 genes.
The model assigns no subsystems; reactions are grouped by the KEGG pathway of their KEGG reaction, so a group may be only a fragment of its pathway. Arrows are two-way because the pipeline did not curate directions.

- (6S)-5,6,7,8-tetrahydrofolate + N-formylmethionyl-tRNA(fMet) ⇌ 10-formyltetrahydrofolate(2-) + Met-tRNA(Met) in the intracellular. 10-Formyltetrahydrofolate:L-methionyl-tRNA N-formyltransferase (EC 2.1.2.9), encoded by FTS_1257.
- H(+) + ATP + L-cysteine zwitterion + tRNA(Cys) ⇌ diphosphate(3-) + AMP + L-cysteinyl-tRNA(Cys) in the intracellular. L-Cysteine:tRNA(Cys) ligase (AMP-forming) (EC 6.1.1.16), encoded by FTS_1641.
- ATP + L-glutamate + tRNA(Glu) ⇌ diphosphate(3-) + AMP + L-glutamyl-tRNA(Glu) in the intracellular. L-glutamate:tRNA(Glu) ligase (AMP-forming) (EC 6.1.1.17, 6.1.1.24), encoded by FTS_0214.
- H2O + ATP + L-glutamine zwitterion + L-glutamyl-tRNA(Glu) ⇌ 2 H(+) + ADP + L-glutamate + Gln-tRNA(Gln) + phosphate in the intracellular. Glu-tRNA(Gln):L-glutamine amido-ligase(ADP-forming) (EC 6.3.5.7), encoded by FTS_1796 or FTS_1797 or FTS_1798.
- H(+) + diphosphate(3-) + AMP + Gln-tRNA(Gln) ⇌ ATP + L-glutamine zwitterion + tRNA(Gln) in the intracellular. L-Glutamine:tRNA(Gln) ligase (AMP-forming) (EC 6.1.1.18), encoded by FTS_1578.
- H2O + ATP + L-glutamine zwitterion + L-aspartyl-tRNA(Asn) ⇌ 2 H(+) + ADP + L-glutamate + Asn-tRNA(Asn) + phosphate in the intracellular. Asp-tRNA(Asn):L-glutamine amido-ligase (ADP-forming) (EC 6.3.5.6), encoded by FTS_1796 or FTS_1797 or FTS_1798.
- H(+) + diphosphate(3-) + AMP + L-isoleucyl-tRNA(Ile) ⇌ L-isoleucine zwitterion + ATP + tRNA(Ile) in the intracellular. L-Isoleucine:tRNA(Ile) ligase (AMP-forming) (EC 6.1.1.5), encoded by FTS_0426.
- H(+) + diphosphate(3-) + AMP + L-histidyl-tRNA(His) ⇌ L-histidine zwitterion + ATP + tRNA(His) in the intracellular. L-Histidine:tRNA(His) ligase (AMP-forming) (EC 6.1.1.21), encoded by FTS_1763.
- H(+) + diphosphate(3-) + AMP + L-phenylalanyl-tRNA(Phe) ⇌ ATP + tRNA(Phe) + L-phenylalanine in the intracellular. L-Phenylalanine:tRNA(Ala) ligase (AMP-forming) (EC 6.1.1.20), encoded by FTS_1173 or FTS_1174.
- 2 H(+) + diphosphate(3-) + AMP + Arg-tRNA(Arg) ⇌ ATP + L-argininium(1+) + tRNA(Arg) in the intracellular. L-Arginine:tRNA(Arg) ligase (AMP-forming) (EC 6.1.1.19), encoded by FTS_1558.
- H(+) + diphosphate(3-) + AMP + glycyl-tRNA(Gly) ⇌ glycine + ATP + tRNA(Gly) in the intracellular. glycine:tRNA(Gly) ligase (AMP-forming) (EC 6.1.1.14), encoded by FTS_0491 or FTS_1315.
- ATP + L-aspartate(1-) + tRNA(Asp) ⇌ diphosphate(3-) + AMP + L-aspartyl-tRNA(Asn) in the intracellular. L-Aspartate:tRNA(Asp) ligase (AMP-forming) (EC 6.1.1.12, 6.1.1.23), encoded by FTS_0019.
- H(+) + diphosphate(3-) + AMP + L-seryl-tRNA(Ser) ⇌ ATP + L-serine + tRNA(Ser) in the intracellular. L-Serine:tRNA(Ser) ligase (AMP-forming) (EC 6.1.1.11), encoded by FTS_1458.
- H(+) + ATP + L-serine + tRNA(Sec) ⇌ diphosphate(3-) + AMP + L-seryl-tRNA(Sec) in the intracellular. L-serine:tRNASec ligase (AMP-forming) (EC 6.1.1.11), encoded by FTS_1458.
- H(+) + diphosphate(3-) + AMP + L-valyl-tRNA(Val) ⇌ L-valine zwitterion + ATP + tRNA(Val) in the intracellular. L-Valine:tRNAVal ligase (AMP-forming) (EC 6.1.1.9), encoded by FTS_0206.
- H(+) + diphosphate(3-) + AMP + Ala-tRNA(Ala) ⇌ ATP + L-alanine zwitterion + tRNA(Ala) in the intracellular. L-Alanine:tRNA(Ala) ligase (AMP-forming) (EC 6.1.1.7), encoded by FTS_1075.
- H(+) + ATP + L-lysinium(1+) + MNXM95609 ⇌ diphosphate(3-) + AMP + L-lysyl-tRNA(Lys) in the intracellular. L-Lysine:tRNALys ligase (AMP-forming) (EC 6.1.1.6), encoded by FTS_1546 or FTS_1853.
- H(+) + diphosphate(3-) + AMP + Leu-tRNA(Leu) ⇌ L-leucine zwitterion + ATP + tRNA(Leu) in the intracellular. L-Leucine:tRNA(Leu) ligase (AMP-forming) (EC 6.1.1.4), encoded by FTS_1186.
- H(+) + diphosphate(3-) + AMP + L-threonyl-tRNA(Thr) ⇌ L-threonine zwitterion + ATP + tRNA(Thr) in the intracellular. L-Threonine:tRNA(Thr) ligase (AMP-forming) (EC 6.1.1.3), encoded by FTS_1375.
- H(+) + diphosphate(3-) + AMP + L-tryptophyl-tRNA(Trp) ⇌ ATP + tRNA(Trp) + L-tryptophan zwitterion in the intracellular. L-Tryptophan -tRNA(Trp) ligase (AMP-forming) (EC 6.1.1.2), encoded by FTS_0304.
- H(+) + diphosphate(3-) + AMP + L-tyrosyl-tRNA(Tyr) ⇌ ATP + L-tyrosine zwitterion + tRNA(Tyr) in the intracellular. L-Tyrosine:tRNA(Tyr) ligase (AMP-forming) (EC 6.1.1.1), encoded by FTS_0948.
- H(+) + diphosphate(3-) + AMP + L-prolyl-tRNA(Pro) ⇌ L-proline + ATP + tRNA(Pro) in the intracellular. L-proline:tRNA(Pro) ligase (AMP-forming) (EC 6.1.1.15), encoded by FTS_0645.